TBE6-bin-01 (celawson87/reverseEcology): Transport
Organism: an organism or community that the file does not name
6 reactions and 30 genes.
The model file names no subsystems; reactions are grouped by the subsystem or pathway that their identifiers have in BiGG, VMH, KEGG or MetaCyc, so a group may be only a fragment of its pathway.

- 2 H+ [cytosol] + H2 [cytosol] + Ubiquinone-8 [cytosol] -> 2 H+ [extracellular] + Ubiquinol-8 [cytosol]. hydrogenase (ubiquinone-8: 2 protons) (EC 1.18.99.1), encoded by TBE6-bin-01_CDS_1359.
- NADH [cytosol] + NADP [cytosol] + 2 H+ [extracellular] <-> NAD [cytosol] + NADPH [cytosol] + 2 H+ [cytosol]. NAD(P) transhydrogenase (EC 1.6.1.1), encoded by (TBE6-bin-01_CDS_1766 or TBE6-bin-01_CDS_1767) and TBE6-bin-01_CDS_1765.
- 0.5 O2 [cytosol] + 2.5 H+ [cytosol] + Ubiquinol-8 [cytosol] -> H2O [cytosol] + 2.5 H+ [extracellular] + Ubiquinone-8 [cytosol]. cytochrome oxidase bo3 (ubiquinol-8: 2.5 protons), encoded by (TBE6-bin-01_CDS_1359 and TBE6-bin-01_CDS_1358) or (TBE6-bin-01_CDS_1787 and (TBE6-bin-01_CDS_1759 or TBE6-bin-01_CDS_1788 or TBE6-bin-01_CDS_1760)) or TBE6-bin-01_CDS_1357.
- NADH [cytosol] + 4.5 H+ [cytosol] + Ubiquinone-8 [cytosol] <-> NAD [cytosol] + 3.5 H+ [extracellular] + Ubiquinol-8 [cytosol]. NADH dehydrogenase (ubiquinone-8 & 3.5 protons) (EC 1.6.5.3), encoded by TBE6-bin-01_CDS_1994 and TBE6-bin-01_CDS_1998 and TBE6-bin-01_CDS_1992 and TBE6-bin-01_CDS_1990 and TBE6-bin-01_CDS_1989 and TBE6-bin-01_CDS_1991 and TBE6-bin-01_CDS_1988 and (TBE6-bin-01_CDS_1986 or TBE6-bin-01_CDS_638) and TBE6-bin-01_CDS_1983 and TBE6-bin-01_CDS_1985 and TBE6-bin-01_CDS_1984 and TBE6-bin-01_CDS_1993 and (TBE6-bin-01_CDS_1995 or TBE6-bin-01_CDS_647) and TBE6-bin-01_CDS_1997.
- 0.5 O2 [cytosol] + 2 H+ [cytosol] + Menaquinol 8 [cytosol] -> H2O [cytosol] + 2 H+ [extracellular] + Menaquinone 8 [cytosol]. cytochrome oxidase bd (menaquinol-8: 2 protons), encoded by (TBE6-bin-01_CDS_1760 or TBE6-bin-01_CDS_1788 or TBE6-bin-01_CDS_1759) or TBE6-bin-01_CDS_1359 or TBE6-bin-01_CDS_1787 or TBE6-bin-01_CDS_1358.
- 0.5 O2 [cytosol] + 6 H+ [cytosol] + 2 Cytochrome c2+ [cytosol] <-> H2O [cytosol] + 4 H+ [extracellular] + 2 Cytochrome c3+ [cytosol]. cytochrome-c oxidase (H+/e- = 2) (EC 1.9.3.1), encoded by TBE6-bin-01_CDS_1792 and TBE6-bin-01_CDS_1785 and (TBE6-bin-01_CDS_2363 or TBE6-bin-01_CDS_1791).

Genes: TBE6-bin-01_CDS_1359, TBE6-bin-01_CDS_1766, TBE6-bin-01_CDS_1767, TBE6-bin-01_CDS_1765, TBE6-bin-01_CDS_1358, TBE6-bin-01_CDS_1787, TBE6-bin-01_CDS_1759, TBE6-bin-01_CDS_1788, TBE6-bin-01_CDS_1760, TBE6-bin-01_CDS_1357, TBE6-bin-01_CDS_1994, TBE6-bin-01_CDS_1998, TBE6-bin-01_CDS_1992, TBE6-bin-01_CDS_1990, TBE6-bin-01_CDS_1989, TBE6-bin-01_CDS_1991, TBE6-bin-01_CDS_1988, TBE6-bin-01_CDS_1986, TBE6-bin-01_CDS_638, TBE6-bin-01_CDS_1983, TBE6-bin-01_CDS_1985, TBE6-bin-01_CDS_1984, TBE6-bin-01_CDS_1993, TBE6-bin-01_CDS_1995, TBE6-bin-01_CDS_647, TBE6-bin-01_CDS_1997, TBE6-bin-01_CDS_1792, TBE6-bin-01_CDS_1785, TBE6-bin-01_CDS_2363, TBE6-bin-01_CDS_1791